AGORA2 Escherichia coli P0301867 1: Pyrimidine synthesis
Organism: Escherichia coli P0301867 1
23 reactions and 17 genes.

1. Carbamoyl-Phosphate Synthase (Glutamine-Hydrolysing) (CBPS), EC 6.3.5.5
   2 ATP + L-glutamine + H2O + Bicarbonate → 2 ADP + Carbamoyl phosphate + L-glutamate + 2 H+ + phosphate  (cytosol)
   Genes: 1116066.3.283_4.peg or 1116066.3.284_1.peg
   Rhea 18636; KEGG R00575; MetaNetX MNXR96485

2. aspartate carbamoyltransferase (ASPCT), EC 2.1.3.2
   L-aspartate + Carbamoyl phosphate → N-Carbamoyl-L-aspartate + H+ + phosphate  (cytosol)
   Genes: 1116066.3.5299_5.peg
   Rhea 20016; KEGG R01397; MetaNetX MNXR96080

3. Dihydroorotase (DHORTS), EC 3.5.2.3
   (S)-dihydroorotate + H2O ⇌ N-Carbamoyl-L-aspartate + H+  (cytosol)
   Genes: 1116066.3.1448_6.peg
   Rhea 24299; KEGG R01993; MetaNetX MNXR97428

4. CTP Synthase (Glutamine) (CTPS2), EC 6.3.4.2
   ATP + L-glutamine + H2O + UTP → ADP + CTP + L-glutamate + 2 H+ + phosphate  (cytosol)
   Genes: 1116066.3.3469_19.peg
   Rhea 26429; KEGG R00573; MetaNetX MNXR96945

5. dihydoorotic acid dehydrogenase (quinone8) (DHORD2), EC 1.3.5.2
   (S)-dihydroorotate + Ubiquinone-8 → Orotate + Ubiquinol-8  (cytosol)
   Genes: 1116066.3.1325_12.peg
   MetaNetX MNXR68704

6. Orotidine-5-phosphate pyrophosphate phosphoribosyltransferase (OROTPT), EC 2.4.2.10
   Orotate + 5-Phospho-alpha-D-ribose 1-diphosphate → Orotidine 5-phosphate + Diphosphate  (cytosol)
   Genes: 1116066.3.4467_13.peg
   MetaNetX MNXR69599

7. Orotidine-5-Phosphate Decarboxylase (OMPDC), EC 4.1.1.23
   H+ + Orotidine 5-phosphate → CO2 + UMP  (cytosol)
   Genes: 1116066.3.1749_14.peg
   Rhea 11599; KEGG R00965; MetaNetX MNXR102190

8. dihydroorotic acid (menaquinone-8) (DHORD5), EC 1.3.5.2
   (S)-dihydroorotate + Menaquinone 8 → Menaquinol 8 + Orotate  (cytosol)
   Genes: 1116066.3.1325_12.peg
   MetaNetX MNXR26702

9. Uridine Kinase (ATP:Uridine) (URIK1), EC 2.7.1.213, 2.7.1.48
   ATP + Uridine → ADP + H+ + UMP  (cytosol)
   Genes: ECP03018671_RS12965
   KEGG R00964; MetaNetX MNXR105162

10. cytidine kinase (dCTP:Cytidine) (URIK10), EC 2.7.1.48
   Cytidine + dCTP → CMP + dCDP + H+  (cytosol)
   Genes: ECP03018671_RS12965
   MetaNetX MNXR73903

11. cytidine kinase (dUTP:Cytidine) (URIK11), EC 2.7.1.48
   Cytidine + dUTP → CMP + dUDP + H+  (cytosol)
   Genes: ECP03018671_RS12965
   MetaNetX MNXR73904

12. cytidine kinase (dATP:Cytidine) (URIK12), EC 2.7.1.48
   Cytidine + dATP → CMP + dADP + H+  (cytosol)
   Genes: ECP03018671_RS12965
   MetaNetX MNXR59265

13. cytidine kinase (dGTP:Cytidine) (URIK13), EC 2.7.1.48
   Cytidine + dGTP → CMP + dGDP + H+  (cytosol)
   Genes: ECP03018671_RS12965
   MetaNetX MNXR73843

14. cytidine kinase (dTTP:Cytidine) (URIK14), EC 2.7.1.48
   Cytidine + dTTP → CMP + dTDP + H+  (cytosol)
   Genes: ECP03018671_RS12965
   MetaNetX MNXR73844

15. uridine kinase (GTP:Uridine) (URIK2), EC 2.7.1.48
   GTP + Uridine → GDP + H+ + UMP  (cytosol)
   Genes: ECP03018671_RS12965
   KEGG R00968; MetaNetX MNXR105163

16. uridine kinase (ITP:Uridine) (URIK3), EC 2.7.1.48
   ITP(3-) + Uridine → H+ + IDP(3-) + UMP  (cytosol)
   Genes: ECP03018671_RS12965
   KEGG R00970; MetaNetX MNXR105164

17. uridine kinase (UTP:Uridine) (URIK4), EC 2.7.1.48
   Uridine + UTP → H+ + UDP + UMP  (cytosol)
   Genes: ECP03018671_RS12965
   MetaNetX MNXR73712

18. uridine kinase (dCTP:Uridine) (URIK5), EC 2.7.1.48
   dCTP + Uridine → dCDP + H+ + UMP  (cytosol)
   Genes: ECP03018671_RS12965
   MetaNetX MNXR73895

19. uridine kinase (dUTP:Uridine) (URIK6), EC 2.7.1.48
   dUTP + Uridine → dUDP + H+ + UMP  (cytosol)
   Genes: ECP03018671_RS12965
   MetaNetX MNXR73896

20. uridine kinase (dATP:Uridine) (URIK7), EC 2.7.1.48
   dATP + Uridine → dADP + H+ + UMP  (cytosol)
   Genes: ECP03018671_RS12965
   MetaNetX MNXR59266

21. uridine kinase (dGTP:Uridine) (URIK8), EC 2.7.1.48
   dGTP + Uridine → dGDP + H+ + UMP  (cytosol)
   Genes: ECP03018671_RS12965
   MetaNetX MNXR73814

22. uridine kinase (dTTP:Uridine) (URIK9), EC 2.7.1.48
   dTTP + Uridine → dTDP + H+ + UMP  (cytosol)
   Genes: ECP03018671_RS12965
   MetaNetX MNXR73845

23. yUMP synthetase (YUMPS), EC 4.2.1.70
   alpha-D-Ribose 5-phosphate + uracil ⇌ H2O + Pseudouridine 5-phosphate  (cytosol)
   Genes: (ECP03018671_RS14330 and ECP03018671_RS19565) or (ECP03018671_RS07605 and ECP03018671_RS07355 and ECP03018671_RS08705 and ECP03018671_RS16280 and ECP03018671_RS13560 and ECP03018671_RS01550)
   MetaNetX MNXR70083